One subsystem of Path2Models BMID000000142129, a genome-scale metabolic model of Streptococcus suis ST1: 2 reactions and 1 gene.
The model assigns no subsystems; reactions are grouped by the KEGG pathway of their KEGG reaction, so a group may be only a fragment of its pathway. Arrows are two-way because the pipeline did not curate directions.

1. L-Phenylalanine:2-oxoglutarate aminotransferase, EC 2.6.1.1, 2.6.1.24, 2.6.1.42, 2.6.1.5, 2.6.1.57, 2.6.1.58, 2.6.1.60, 2.6.1.7, 2.6.1.9
   2-oxoglutarate + L-phenylalanine <=> keto-phenylpyruvate + L-glutamate  (intracellular)
   Genes: SSUST1_1016

2. L-phenylalanine:pyruvate aminotransferase, EC 2.6.1.58
   pyruvate + L-phenylalanine <=> keto-phenylpyruvate + L-alanine zwitterion  (intracellular)
   Genes: SSUST1_1016

Subsystem: Tropane, piperidine and pyridine alkaloid biosynthesis